One subsystem of Model Exported from COBRA Toolbox (emilpaulitz/PCM), a genome-scale metabolic model of an organism or community that the file does not name: 4 reactions and 5 genes.

reaction | equation | compartment | EC | gene rule | PMID
CBP synthase | H2O, water + 2 Adenosine 5-triphosphate + Glutamine + Bicarbonate => 2 Adenosine 5-diphosphate + Orthophosphate + Glutamate + 2 H+, proton + Carbamoyl phosphate | chloroplast | 6.3.5.5 | ATTsu_0_1G36680 and ATTsu_0_3G36750 | -
2-(Nomega-L-arginino)succinate arginine-lyase (fumarate-forming) | N-(L-Arginino)succinate <=> L-Arginine + 2 H+, proton + Fumarate | chloroplast | 4.3.2.1 | ATTsu_0_5G19230 | -
Carbamoyl-phosphate:L-ornithine carbamoyltransferase | L-Ornithine + Carbamoyl phosphate <=> Orthophosphate + L-Citrulline | chloroplast | 2.1.3.3 | ATTsu_0_1G67770 | -
L-Citrulline:L-aspartate ligase (AMP-forming) | Adenosine 5-triphosphate + Aspartate + L-Citrulline => Diphosphate, Pyrophosphate + Adenosine 5-monophosphate + N-(L-Arginino)succinate | chloroplast | 6.3.4.5 | ATTsu_0_4G31970 | -

Subsystem: MetaCyc:L-arginine biosynthesis I (via L-ornithine)